Membrane Lipid Metabolism in Bacillus subtilis subsp. subtilis str. 168
Subsystem of nh1_transposed_filled_constrained (YahyaFarooqi/AntiGEM), a genome-scale metabolic model of Bacillus subtilis subsp. subtilis str. 168. It holds 17 reactions and 10 genes.
The model file names no subsystems; reactions are grouped by the subsystem or pathway that their identifiers have in BiGG, VMH, KEGG or MetaCyc, so a group may be only a fragment of its pathway.

- Acetyl-CoA + Butanoyl-CoA <-> 3-Oxohexanoyl-CoA + CoA in the cytosol. Acetyl-CoA C-acyltransferase (butanoyl-CoA) (r) (EC 2.3.1.9, 2.3.1.16), encoded by fadA.
- 3-Oxohexanoyl-CoA + H+ + NADH <-> (S)-3-Hydroxyhexanoyl-CoA + NAD+ in the cytosol. 3-hydroxyacyl-CoA dehydrogenase (3-oxohexanoyl-CoA) (EC 1.1.1.35, 1.1.1.211), encoded by fadN.
- (S)-3-Hydroxyhexanoyl-CoA <-> H2O + Trans-Hex-2-enoyl-CoA in the cytosol. 3-hydroxyacyl-CoA dehydratase (3-hydroxyhexanoyl-CoA) (EC 4.2.1.17, 4.2.1.74), encoded by fadB or ldeF.
- Acetyl-CoA + Hexanoyl-CoA (n-C6:0CoA) <-> 3-Oxooctanoyl-CoA + CoA in the cytosol. Acetyl-CoA C-acyltransferase (hexanoyl-CoA) (r) (EC 2.3.1.9), encoded by fadA.
- 3-Oxooctanoyl-CoA + H+ + NADH <-> (S)-3-Hydroxyoctanoyl-CoA + NAD+ in the cytosol. 3-hydroxyacyl-CoA dehydrogenase (3-oxooctanoyl-CoA) (EC 1.1.1.35, 1.1.1.211), encoded by fadN.
- (S)-3-Hydroxyoctanoyl-CoA <-> H2O + Trans-Oct-2-enoyl-CoA in the cytosol. 3-hydroxyacyl-CoA dehydratase (3-hydroxyoctanoyl-CoA) (EC 4.2.1.17, 4.2.1.74), encoded by ldeF or fadB.
- Acetyl-CoA + Octanoyl-CoA (n-C8:0CoA) <-> 3-Oxodecanoyl-CoA + CoA in the cytosol. Acetyl-CoA C-acyltransferase (octanoyl-CoA) (r) (EC 2.3.1.9, 2.3.1.16), encoded by fadA.
- 3-Oxodecanoyl-CoA + H+ + NADH <-> (S)-3-Hydroxydecanoyl-CoA + NAD+ in the cytosol. 3-hydroxyacyl-CoA dehydrogenase (3-oxodecanoyl-CoA) (EC 1.1.1.35, 1.1.1.211), encoded by fadN.
- (S)-3-Hydroxydecanoyl-CoA <-> Trans-Dec-2-enoyl-CoA + H2O in the cytosol. 3-hydroxyacyl-CoA dehydratase (3-hydroxydecanoyl-CoA) (EC 4.2.1.17, 4.2.1.74), encoded by ldeF or fadB.
- Acetyl-CoA + Tetradecanoyl-CoA (n-C14:0CoA) <-> 3-Oxohexadecanoyl-CoA + CoA in the cytosol. Acetyl-CoA C-acyltransferase (tetradecanoyl-CoA) (r) (EC 2.3.1.9, 2.3.1.16, 2.3.1.155), encoded by fadA.
- 3-Oxohexadecanoyl-CoA + H+ + NADH <-> (S)-3-Hydroxyhexadecanoyl-CoA + NAD+ in the cytosol. 3-hydroxyacyl-CoA dehydrogenase (3-oxohexadecanoyl-CoA) (EC 1.1.1.35, 1.1.1.211), encoded by fadN.
- (S)-3-Hydroxyhexadecanoyl-CoA <-> H2O + Trans-Hexadec-2-enoyl-CoA in the cytosol. 3-hydroxyacyl-CoA dehydratase (3-hydroxyhexadecanoyl-CoA) (EC 4.2.1.17, 4.2.1.74), encoded by ldeF or fadB.
- 2 Acetyl-CoA <-> Acetoacetyl-CoA + CoA in the cytosol. Acetyl-CoA C-acetyltransferase (EC 2.3.1.9), encoded by mmgA.
- Acetyl-CoA + ATP + Bicarbonate -> ADP + H+ + Malonyl CoA + Phosphate in the cytosol. Acetyl-CoA carboxylase (EC 6.4.1.2), encoded by accA and accD and accB and accC and birA.
- 3-Oxododecanoyl-CoA + H+ + NADH <-> (S)-3-Hydroxydodecanoyl-CoA + NAD+ in the cytosol. 3-hydroxyacyl-CoA dehydrogenase (3-oxododecanoyl-CoA) (EC 1.1.1.35, 1.1.1.211), encoded by fadN.
- 3-Oxotetradecanoyl-CoA + H+ + NADH <-> (S)-3-Hydroxytetradecanoyl-CoA + NAD+ in the cytosol. 3-hydroxyacyl-CoA dehydrogenase (3-oxotetradecanoyl-CoA) (EC 1.1.1.35, 1.1.1.211), encoded by fadN.
- (S)-3-Hydroxytetradecanoyl-CoA <-> H2O + Trans-Tetradec-2-enoyl-CoA in the cytosol. 3-hydroxyacyl-CoA dehydratase (3-hydroxytetradecanoyl-CoA) (EC 4.2.1.17, 4.2.1.74), encoded by ldeF or fadB.

Genes: fadA, mmgA, accA, accD, accB, accC, birA, fadN, fadB, ldeF